# Aminobenzoate degradation - Streptomyces sp. 71268
KEGG pathway strz00627
Organism: Streptomyces sp. 71268 (Prokaryotes > Bacteria > Actinomycetota > Streptomyces)
Derived from the reference map by orthology, which does not show that the pathway is active here.
Only part of this genome's gene assignments is listed here.
Class: Metabolism > Xenobiotics biodegradation and metabolism

[Reactions]
Benzoyl phosphate => Benzoate. Benzoyl phosphate + H2O <=> Benzoate + Orthophosphate (R01421, EC 3.6.1.7). Catalysed by acylphosphatase: OYE22_07815.
Crotonoyl-CoA => (S)-3-Hydroxybutanoyl-CoA. (S)-3-Hydroxybutanoyl-CoA <=> Crotonoyl-CoA + H2O (R03026, EC 4.2.1.17). Catalysed by enoyl-CoA hydratase: OYE22_08490, OYE22_31195.
Benzonitrile => Benzoate. Benzonitrile + 2 H2O <=> Benzoate + Ammonia (R05591, EC 3.5.5.1). Catalysed by nitrilase: OYE22_29975.
Benzamide => Benzoate. Benzamide + H2O <=> Benzoate + Ammonia (R05590, EC 3.5.1.4). Catalysed by amidase: OYE22_11975, OYE22_23310.
